Automatically generated from KEGG database (SysBioChalmers/RAVEN): Reactions with no subsystem (part 13 of 18)
Organism: an organism or community that the file does not name
4192 reactions.

- Citrate <-> Isocitrate. citrate hydroxymutase (EC 4.2.1.3), no gene assigned.
- L-Valine <-> CO2 + Isobutylamine. L-valine carboxy-lyase (2-methylpropanamine-forming) (EC 4.1.1.14), no gene assigned.
- ATP + 2,3-Dihydroxybenzoate <-> PPi + (2,3-Dihydroxybenzoyl)adenylate. ATP:2,3-dihydroxybenzoate adenylyltransferase (EC 6.2.1.71), no gene assigned.
- (2,3-Dihydroxybenzoyl)adenylate + C20665 <-> AMP + C22408. R12776 (EC 6.2.1.71), no gene assigned.
- ATP + 2,3-Dihydroxybenzoate + C20665 <-> PPi + AMP + C22408. 2,3-dihydroxybenzoate:[aryl-carrier protein] ligase (AMP-forming) (EC 6.2.1.71), no gene assigned.
- O2 + 2,3-Dihydroxybenzoate <-> 2-Carboxy-cis,cis-muconate. 2,3-dihydroxybenzoate:oxygen 2,3-oxidoreductase (decyclizing) (EC 1.13.11.28), no gene assigned.
- H2O + Isoflurophate <-> Diisopropyl phosphate + F-. diisopropyl-fluorophosphate fluorohydrolase (EC 3.8.2.2), no gene assigned.
- NAD + Dihydrolipoamide <-> NADH + H+ + Lipoamide. dihydrolipoamide:NAD+ oxidoreductase (EC 1.8.1.4), no gene assigned.
- ATP + Sedoheptulose7-phosphate <-> ADP + Sedoheptulose 1,7-bisphosphate. ATP:sedoheptulose 7-phosphate 1-phosphotransferase (EC 2.7.1.11), no gene assigned.
- NADP + S-Dihydroorotate <-> NADPH + H+ + Orotate. (S)-dihydroorotate:NADP+ oxidoreductase (EC 1.3.1.15), no gene assigned.
- H2O + Phosphocreatine <-> Phosphate + Creatine. N-phosphocreatine hydrolase (EC 3.9.1.1), no gene assigned.
- ATP + Kanamycin A <-> ADP + Kanamycin 3'-phosphate. ATP:kanamycin 3'-O-phosphotransferase (EC 2.7.1.95), no gene assigned.
- UDP-glucose + Pyridoxol <-> UDP + 5'-O-beta-D-Glucosylpyridoxine. UDP-glucose:pyridoxine 5'-O-beta-D-glucosyltransferase (EC 2.4.1.160), no gene assigned.
- NAD + D-Carnitine <-> NADH + H+ + 3-Dehydrocarnitine. (S)-carnitine:NAD+ oxidoreductase (EC 1.1.1.254), no gene assigned.
- NAD + 3-Hydroxy-4-trimethylammoniobutanoate <-> NADH + H+ + 3-Dehydrocarnitine. carnitine:NAD+ 3-oxidoreductase (EC 1.1.1.108), no gene assigned.
- Geranyldiphosphate <-> PPi + Terpinolene. geranyl-diphosphate diphosphate-lyase (cyclizing, terpinolene-forming) (EC 4.2.3.113), no gene assigned.
- Geranyldiphosphate <-> PPi + Camphene. geranyl-diphosphate diphosphate-lyase (cyclizing, comphene-forming) (EC 4.2.3.-), no gene assigned.
- H2O + 2 O2 + Thiamin <-> 2 H2O2 + Thiamin acetic acid. thiamin:oxygen 5-oxidoreductase (EC 1.1.3.23), no gene assigned.
- ATP + Xylitol <-> ADP + Xylitol 5-phosphate. ATP:xylitol 5-phosphotransferase (EC 2.7.1.122), no gene assigned.
- H2O + Guanosine <-> NH3 + Xanthosine. guanosine aminohydrolase (EC 3.5.4.15), no gene assigned.
- NADPH + O2 + H+ + L-Menthol <-> H2O + NADP + p-Menthane-3,8-diol. (-)-menthol,NADPH:oxygen oxidoreductase (8-hydroxylating) (EC 1.14.13.46), no gene assigned.
- UDP-glucose + L-Menthol <-> UDP + (-)-Menthyl O-beta-D-glucoside. UDPglucose:(-)-menthol O-beta-D-glucosyltransferase (EC 2.4.1.127), no gene assigned.
- UDP-N-acetyl-D-galactosamine + Polypeptide <-> UDP + N-Acetyl-D-galactosaminyl-polypeptide. UDP-N-acetyl-D-galactosamine:polypeptide N-acetylgalactosaminyl transferase (EC 2.4.1.41), no gene assigned.
- UDP-N-acetylglucosamine + N-Acetyl-D-galactosaminyl-polypeptide <-> UDP + N-Acetyl-beta-D-glucosaminyl-1,3-N-acetyl-D-galactosaminyl-R. UDP-N-acetyl-D-glucosamine:O-glycosyl-glycoprotein (N-acetyl-D-glucosamine to N-acetyl-D-galactosaminyl-R) beta-1,3-N-acetyl-D-glucosaminyltransferase (EC 2.4.1.147), no gene assigned.
- UDP-N-acetylglucosamine + N-Acetyl-beta-D-glucosaminyl-1,3-N-acetyl-D-galactosaminyl-R <-> UDP + N-Acetyl-beta-D-glucosaminyl-1,6-(N-acetyl-beta-D-glucosaminyl-1,3)- N-acetyl-D-galactosaminyl-R. UDP-N-acetyl-D-glucosamine:O-oligosaccharide-glycoprotein (N-acetyl-D-glucosamine to N-acetyl-D-galactosamine of N-acetyl-beta-D-glucosaminyl-1,3-N-acetyl-D-galactosaminyl-R) beta-1,6-N-acetyl-D-glucosaminyltransferase (EC 2.4.1.148), no gene assigned.
- NADPH + O2 + H+ + Progesterone <-> H2O + NADP + Testosterone acetate. ketosteroid,NADPH:oxygen oxidoreductase (20-hydroxylating, ester-producing/20-hydroxylating, side-chain cleaving/17-hydroxylating, lactonizing) (EC 1.14.13.54), no gene assigned.
- ATP + Streptomycin <-> PPi + 3''-Adenylylstreptomycin. ATP:streptomycin 3''-adenylyltransferase (EC 2.7.7.47), no gene assigned.
- ATP + Streptomycin <-> ADP + Streptomycin 3''-phosphate. ATP:streptomycin 3''-phosphotransferase (EC 2.7.1.87), no gene assigned.
- NAD + Mevalonic acid <-> NADH + H+ + Mevaldate. (R)-mevalonate:NAD+ oxidoreductase (EC 1.1.1.1), no gene assigned.
- NADP + Mevalonic acid <-> NADPH + H+ + Mevaldate. (R)-mevalonate:NADP+ oxidoreductase (EC 1.1.1.2), no gene assigned.
- H2O + 3'-Phosphopolynucleotide <-> Phosphate + Polynucleotide. polynucleotide 3'-phosphohydrolase (EC 3.1.3.32), no gene assigned.
- H2O + 5'-Phosphopolynucleotide <-> Phosphate + Polynucleotide. 5'-phosphopolynucleotide 5'-phosphohydrolase (EC 3.1.3.33), no gene assigned.
- NAD + (2S)-propane-1,2-diol <-> NADH + H+ + L-Lactaldehyde. (S)-propane-1,2-diol:NAD+ oxidoreductase (EC 1.1.1.77), no gene assigned.
- NADP + 1,2-Propanediol <-> NADPH + H+ + L-Lactaldehyde. propane-1,2-diol:NADP+ oxidoreductase (EC 1.1.1.55), no gene assigned.
- H2O + L-5-Carboxymethylhydantoin <-> N-Carbamoyl-L-aspartate. L-5-carboxymethylhydantoin amidohydrolase (EC 3.5.2.4), no gene assigned.
- ATP + Farnesyldiphosphate <-> ADP + Farnesyl triphosphate. ATP:farnesyl-diphosphate phosphotransferase (EC 2.7.4.18), no gene assigned.
- Farnesyldiphosphate <-> NPP. trans,trans-farnesyl-diphosphate sesquiterpenoid-lyase (isomerizing) (EC 5.5.1.-), no gene assigned.
- D-threo-Isocitric acid <-> D-erythro-Isocitric acid. (1R,2S)-1-hydroxypropane-1,2,3-tricarboxylate 1-epimerase (EC 5.1.2.6), no gene assigned.
- NAD + (S,S)-2,3-Butanediol <-> NADH + H+ + ACTN. (S,S)-butane-2,3-diol:NAD+ oxidoreductase, no gene assigned.
- NAD + ACTN <-> NADH + H+ + DTYL. acetoin:NAD+ oxidoreductase, no gene assigned.
- NADP + (-)-acetoin <-> NADPH + H+ + DTYL. (R)-Acetoin:NAD+ oxidoreductase, no gene assigned.
- Retinol <-> 11-cis-Retinol. all-trans-retinol 11-cis-trans-isomerase, no gene assigned.
- 3-Hydroxy-4-trimethylammoniobutanoate <-> CO2 + 2-Methylcholine. carnitine carboxy-lyase (EC 4.1.1.42), no gene assigned.
- NADP + C23109 <-> NADPH + H+ + Questin. questin hydroquinone:NADP+ 10-oxidoreductase (EC 1.1.1.443), no gene assigned.
- ATP + Phycite <-> ADP + D-Erythritol 4-phosphate. ATP:erythritol 4-phosphotransferase (EC 2.7.1.27), no gene assigned.
- NAD + D-Mannonate <-> NADH + H+ + D-Mannuronate. D-mannonate:NAD+ 6-oxidoreductase (EC 1.1.1.131), no gene assigned.
- NADP + D-Mannonate <-> NADPH + H+ + D-Mannuronate. D-mannonate:NADP+ 6-oxidoreductase (EC 1.1.1.131), no gene assigned.
- NADP + Hexadecanal <-> NADPH + H+ + 2-trans-Hexadecenal. hexadecanal:NADP+ delta2-oxidoreductase (EC 1.3.1.27), no gene assigned.
- NADH + O2 + H+ + 3-Hydroxyphenylacetate <-> H2O + NAD + Homogentisate. 3-hydroxyphenylacetate,NADH:oxygen oxidoreductase (6-hydroxylating) (EC 1.14.13.63), no gene assigned.
- NAD + Cyclopentanol <-> NADH + H+ + Cyclopentanone. cyclopentanol:NAD+ oxidoreductase (EC 1.1.1.163), no gene assigned.
- NADPH + O2 + H+ + Cyclopentanone <-> H2O + NADP + 5-Valerolactone. cyclopentanone,NADPH:oxygen oxidoreductase (5-hydroxylating, lactonizing) (EC 1.14.13.16), no gene assigned.
- H2O + 5-Valerolactone <-> 5-Hydroxypentanoate. 5-valerolactone lactonohydrolase (EC 3.1.1.-), no gene assigned.
- NAD + 5-Hydroxypentanoate <-> NADH + H+ + 5-Oxopentanoate. 5-hydroxypentanoate:NAD+ oxidoreductase (EC 1.1.1.-), no gene assigned.
- H2O + NADP + 5-Oxopentanoate <-> NADPH + H+ + Glutarate. glutarate-semialdehyde:NADP+ oxidoreductase (EC 1.2.1.-), no gene assigned.
- NADP + 1,2-Propanediol <-> NADPH + H+ + Lactaldehyde. propane-1,2-diol:NADP+ 1-oxidoreductase (EC 1.1.1.21), no gene assigned.
- H2O + N-Acylneuraminate 9-phosphate <-> Phosphate + N-Acylneuraminate. N-acylneuraminate-9-phosphate phosphohydrolase (EC 3.1.3.29), no gene assigned.
- H2O + CMP-N-acylneuraminate <-> CMP + N-Acylneuraminate. CMP-N-acylneuraminate N-acylneuraminohydrolase (EC 3.1.4.40), no gene assigned.
- CTP + N-Acylneuraminate <-> PPi + CMP-N-acylneuraminate. CTP:N-acylneuraminate cytidylyltransferase (EC 2.7.7.43), no gene assigned.
- NADP + Coprostan-3-one <-> NADPH + H+ + Cholestenone. 5beta-cholestan-3-one:NADP+ 4,5-oxidoreductase (EC 1.3.1.3), no gene assigned.
- NADP + 5alpha-Cholestan-3-one <-> NADPH + H+ + Cholestenone. 5alpha-cholestan-3-one:NADP+ delta4-oxidoreductase (EC 1.3.1.22), no gene assigned.
- O2 + Cholestenone + 2 C22150 <-> H2O + C21303 + 2 C22151. cholest-4-en-3-one,reduced-[2Fe-2S]-ferredoxin:oxygen oxidoreductase [(25R)-26-hydroxycholest-4-en-3-one forming] (EC 1.14.15.28), no gene assigned.
- O2 + C21303 + 2 C22150 <-> 2 H2O + C21305 + 2 C22151. (25R)-26-hydroxycholest-4-en-3-one,reduced-[2Fe-2S]-ferredoxin:oxygen oxidoreductase [(25R)-26-oxocholest-4-en-3-one forming] (EC 1.14.15.28), no gene assigned.
- O2 + C21305 + 2 C22150 <-> H2O + C20839 + 2 C22151. (25R)-26-oxocholest-4-en-3-one,reduced-[2Fe-2S]-ferredoxin:oxygen oxidoreductase [(25R)-3-oxocholest-4-en-26-oate forming] (EC 1.14.15.28), no gene assigned.
- NAD + H+ + 2 C22150 <-> NADH + 2 C22151. [2Fe-2S]-ferredoxin:NAD+ oxidoreductase (EC 1.18.1.3, 1.18.1.7), no gene assigned.
- O2 + Progesterone + 2 C22150 <-> H2O + 15-beta-hydroxyprogesterone + 2 C22151. progesterone,reduced-ferredoxin:oxygen oxidoreductase (15beta-hydroxylating) (EC 1.14.15.8), no gene assigned.
- 2 O2 + 4 H+ + epi-Isozizaene + 4 C22150 <-> 3 H2O + Albaflavenone + 4 C22151. (+)-epi-isozizaene,reduced-ferredoxin:oxygen oxidoreductase (5-hydroxylating) (EC 1.14.15.39), no gene assigned.
- NADP + H+ + 2 C22150 <-> NADPH + 2 C22151. [2Fe-2S]-ferredoxin:NADP+ oxidoreductase (EC 1.18.1.7), no gene assigned.
- Styrene oxide <-> alpha-Tolualdehyde. styrene-oxide isomerase (EC 5.3.99.7), no gene assigned.
- H2O + Glycerol 1,2-cyclic phosphate <-> DL-Glyceryl 1-phosphate. glycerol 1,2-cyclic phosphate 2-glycerophosphohydrolase (EC 3.1.4.42), no gene assigned.
- N-Acyl-D-glucosamine <-> N-Acyl-D-mannosamine. N-acyl-D-glucosamine 2-epimerase (EC 5.1.3.8), no gene assigned.
- NAD + N-Acyl-D-mannosamine <-> NADH + H+ + N-Acyl-D-mannosaminolactone. N-acyl-D-mannosamine:NAD+ 1-oxidoreductase (EC 1.1.1.233), no gene assigned.
- UDP-N-acetylglucosamine + Phosphatidylinositol <-> UDP + N-Acetyl-D-glucosaminylphosphatidylinositol. UDP-N-acetyl-D-glucosamine:phosphatidylinositol N-acetyl-D-glucosaminyltransferase (EC 2.4.1.198), no gene assigned.
- ATP + 2-Phospho-D-glycerate <-> ADP + DPG. 2-phosphoglycerate kinase (EC 2.7.2.16), no gene assigned.
- ATP + DPG <-> ADP + Phosphate + cDPG. (2R)-2,3-bisphosphoglycerate ligase (cyclizing) (EC 6.5.1.9), no gene assigned.
- H2O + cDPG <-> Greenwald ester. cyclic 2,3-diphosphoglycerate phosphohydrolyase (EC 3.1.4.61), no gene assigned.
- O2 + 3-Hydroxyanthranilate <-> H2O2 + 6-Imino-5-oxocyclohexa-1,3-dienecarboxylate. 3-hydroxyanthranilate:oxygen oxidoreductase (EC 1.10.3.5), no gene assigned.
- NADP + PGF2a <-> NADPH + H+ + Prostaglandin D2. (5Z,13E)-(15S)-9alpha,11alpha,15-trihydroxyprosta-5,13-dienoate:NADP+ 11-oxidoreductase (EC 1.1.1.188), no gene assigned.
- UDP-glucose + 4-Hydroxymandelonitrile <-> UDP + Taxiphyllin. UDPglucose:4-hydroxymandelonitrile glucosyltransferase (EC 2.4.1.178), no gene assigned.
- UDP-glucose + (Ribitol phosphate)n <-> UDP + beta-D-Glucosylpoly(ribitol phosphate). UDPglucose:poly(ribitol-phosphate) beta-D-glucosyltransferase (EC 2.4.1.53), no gene assigned.
- UDP-N-acetylglucosamine + (Ribitol phosphate)n <-> UDP + N-Acetyl-D-glucosaminyl-poly(ribitol phosphate). UDP-N-acetyl-D-glucosamine:poly(ribitol-phosphate) N-acetyl-D-glucosaminyltransferase (EC 2.4.1.70), no gene assigned.
- UDP-N-acetylglucosamine + beta-D-Galactosyl-1,4-N-acetyl-D-glucosaminyl-R <-> UDP + N-Acetyl-beta-D-glucosaminyl-1,3-beta-D-galactosyl-1,4-N-acetyl-D- glucosaminyl-R. UDP-N-acetyl-alpha-D-glucosamine:beta-D-galactosyl-(1->4)-N-acetyl-beta-D-glucosaminyl-R beta-1,3-acetyl-D-glucosaminyltransferase (EC 2.4.1.149), no gene assigned.
- UDP-N-acetylglucosamine + beta-D-Galactosyl-1,4-N-acetyl-D-glucosaminyl-R <-> UDP + N-Acetyl-beta-D-glucosaminyl-1,6-beta-D-galactosyl-1,4-N-acetyl-D- glucosaminyl-R. UDP-N-acetyl-D-glucosamine:beta-D-galactosyl-1,4-N-acetyl-D-glucosaminide beta-1,6-N-acetyl-D-glucosaminyltransferase (EC 2.4.1.150), no gene assigned.
- NADP + H+ + Hg <-> NADPH + Hg2+. Hg:NADP+ oxidoreductase (EC 1.16.1.1), no gene assigned.
- H+ + RHg+ <-> Hg2+ + RH. alkylmercury mercuric-lyase (alkane-forming) (EC 4.99.1.2), no gene assigned.
- H+ + CH3Hg+ <-> Hg2+ + Methane. methylmercury mercuric-lyase (methane-forming) (EC 4.99.1.2), no gene assigned.
- H2O2 + RH + HBr <-> 2 H2O + RBr. bromide:hydrogen-peroxide oxidoreductase (EC 1.11.1.18), no gene assigned.
- (R)-10-Hydroxystearate <-> H2O + Oleate. (R)-10-hydroxystearate 10-hydro-lyase (EC 4.2.1.53), no gene assigned.
- H2O + (9Z)-9-Octadecenamide <-> NH3 + Oleate. fatty acylamide amidohydrolase (EC 3.5.1.99), no gene assigned.
- O2 + Oleate <-> (8E,10S)-10-hydroperoxyoctadec-8-enoate. oleate:oxygen (10S)-oxidoreductase (EC 1.13.11.77), no gene assigned.
- H2O + Pterin <-> NH3 + Lumazine. 2-amino-4-hydroxypteridine aminohydrolase (EC 3.5.4.11), no gene assigned.
- 2-Amino-3-hydroxypropionic acid <-> Cysteine. rxn02027, no gene assigned.
- NADH + O2 + H+ + Alkene <-> H2O + NAD + Epoxide. alkene,NADH:oxygen oxidoreductase (hydroxylating) (EC 1.14.13.25), no gene assigned.
- H2O + Epoxide <-> 1,2-Ethanediol. epoxide hydrolase (EC 3.3.2.10), no gene assigned. General reaction
- H2O + D-O-Phosphoserine <-> Phosphate + D-Serine. D-O-phosphoserine phosphohydrolase (EC 3.1.3.3), no gene assigned.
- NADP + 4,5alpha-Dihydrocortisone <-> NADPH + H+ + Cortisone. 4,5alpha-dihydrocortisone:NADP+ delta4-oxidoreductase (EC 1.3.1.22), no gene assigned.
- NAD + D-Iditol <-> NADH + H+ + D-Sorbose. D-iditol:NAD+ 2-oxidoreductase (EC 1.1.1.15), no gene assigned.
- D-Tagatose <-> D-Sorbose. D-tagatose 3-epimerase (EC 5.1.3.31), no gene assigned.
- ATP + Rhodopsin <-> ADP + Phosphorhodopsin. ATP:rhodopsin phosphotransferase (EC 2.7.11.14), no gene assigned.
- Scytalone <-> H2O + 1,3,8-Naphthalenertriol. scytalone 7,8-hydro-lyase (EC 4.2.1.94), no gene assigned.
- NADP + Vermelone <-> NADPH + H+ + 1,3,8-Naphthalenertriol. vermelone:NADP+ delta5-oxidoreductase (EC 1.1.1.252), no gene assigned.
- H2O + Valeramide <-> NH3 + Valerate. pentanamide amidohydrolase (EC 3.5.1.50), no gene assigned.
- DMAPP + alpha-Amino-beta-(3-indolyl)-propionic acid <-> PPi + Dimethylallyltryptophan. rxn02109 (EC 2.5.1.34), no gene assigned.
- Dimethylallyltryptophan <-> Elymoclavine. rxn03448, no gene assigned. Incomplete reaction
- NAD + (-)-Borneol <-> NADH + H+ + (-)-Camphor. (-)-borneol:NAD+ oxidoreductase (EC 1.1.1.227), no gene assigned.
- ATP + Tropomyosin <-> ADP + O-Phosphotropomyosin. ATP:tropomyosin O-phosphotransferase (EC 2.7.11.28), no gene assigned.
- H2O + 2 NADP + dTDPglucose <-> 2 NADPH + 2 H+ + dTDP-D-glucuronate. dTDP-D-glucose dehydrogenase, plant (EC 1.1.1.-), no gene assigned.
- NAD + (R)-2-Hydroxystearate <-> NADH + H+ + 2-Oxostearate. (R)-2-hydroxystearate:NAD+ oxidoreductase (EC 1.1.1.98), no gene assigned.
- NAD + (S)-2-Hydroxystearate <-> NADH + H+ + 2-Oxostearate. (S)-2-hydroxystearate:NAD+ oxidoreductase (EC 1.1.1.99), no gene assigned.
- NADPH + H+ + ALCTT <-> NADP + 2,3-Dihydroxy-isovalerate. 2,3-dihydroxy-3-methylbutanoate:NADP+ oxidoreductase (isomerizing) (EC 1.1.1.86), no gene assigned.
- ALCTT <-> 2-Oxo-3-hydroxyisovalerate. 2-acetolactate methylmutase (EC 5.4.99.3), no gene assigned.
- NADPH + H+ + Cinnamaldehyde <-> NADP + Styrylcarbinol. cinnamyl-alcohol:NADP+ oxidoreductase (EC 1.1.1.195), no gene assigned.
- UDP-L-arabinose <-> UDP + Pentosan. rxn11566, no gene assigned.
- UDP-xylose <-> UDP + Pentosan. rxn11558, no gene assigned. Incomplete reaction
- O2 + Renilla luciferin <-> CO2 + Oxidized Renilla luciferin. coelenterazine h:oxygen 2-oxidoreductase (decarboxylating) (EC 1.13.12.5), no gene assigned.
- NADP + (R)-Pantolactone <-> NADPH + H+ + 2-Dehydropantolactone. (R)-pantolactone:NADP+ oxidoreductase (EC 1.1.1.168, 1.1.1.214, 1.1.1.358), no gene assigned.
- NAD + CoA + 3MOP -> NADH + CO2 + H+ + (S)-2-Methylbutanoyl-CoA. (S)-3-methyl-2-oxopentanoate:NAD+ 2-oxidoreductase (CoA-methylbutanoylating) (EC 1.2.1.25), no gene assigned.
- UDP-glucose + Polyprenyl phosphate <-> UDP + Polyprenylphosphate-glucose. UDPglucose:phosphopolyprenol D-glucosyltransferase (EC 2.4.1.78), no gene assigned.
- H2O + O2 + (S)-6-Hydroxynicotine <-> H2O2 + 6-Hydroxypseudooxynicotine. (S)-6-hydroxynicotine:oxygen oxidoreductase (EC 1.5.3.5), no gene assigned.
- H2O + O2 + (R)-6-Hydroxynicotine <-> H2O2 + 6-Hydroxypseudooxynicotine. (R)-6-hydroxynicotine:oxygen oxidoreductase (EC 1.5.3.6), no gene assigned.
- O2 + Pyrogallol <-> 4-Oxalocrotonate. 1,2,3-trihydroxybenzene:oxygen 1,2-oxidoreductase (decyclizing) (EC 1.13.11.35), no gene assigned.
- UDP-xylose + Flavonol 3-O-D-glycoside <-> UDP + Flavonol 3-O-D-xylosylglycoside. UDP-D-xylose:flavonol-3-O-glycoside D-xylosyltransferase (EC 2.4.2.35), no gene assigned.
- H2O + [Acetyl-CoA carboxylase] phosphate <-> Phosphate + [Acetyl-CoA carboxylase]. [acetyl-CoA carboxylase] phosphate phosphohydrolase (EC 3.1.3.44), no gene assigned.
- ATP + beta-Adrenergic receptor <-> ADP + Phospho-beta-adrenergic receptor. ATP:beta-adrenergic-receptor phosphotransferase (EC 2.7.11.15), no gene assigned.
- NADPH + O2 + H+ + N,N-Dimethylaniline <-> H2O + NADP + N,N-Dimethylaniline N-oxide. N,N-dimethylaniline,NADPH:oxygen oxidoreductase (N-oxide-forming) (EC 1.14.13.8), no gene assigned.
- H2O + 3-Hydroxyisobutyryl-CoA <-> CoA + 3-Hydroxyisobutyrate. 3-hydroxy-2-methylpropanoyl-CoA hydrolase (EC 3.1.2.4), no gene assigned.
- NAD + 3-Hydroxyisobutyrate <-> NADH + H+ + 3-Oxo-2-methylpropanoate. 3-hydroxy-2-methylpropanoate:NAD+ oxidoreductase (EC 1.1.1.31), no gene assigned.
- NADP + 1-Palmitoylglycerol 3-phosphate <-> NADPH + H+ + Palmitoylglycerone phosphate. 1-palmitoylglycerol-3-phosphate:NADP+ oxidoreductase (EC 1.1.1.101), no gene assigned.
- CTP + N-Methylethanolamine phosphate <-> PPi + CDP-N-methylethanolamine. CTP:N-methylethanolamine-phosphate cytidylyltransferase (EC 2.7.7.57), no gene assigned.
- ATP + Dihydrostreptomycin 6-phosphate <-> ADP + Dihydrostreptomycin 3'alpha,6-bisphosphate. ATP:dihydrostreptomycin-6-phosphate 3'alpha-phosphotransferase (EC 2.7.1.88), no gene assigned.
- H2O + 2',3'-Cyclic nucleotide <-> Nucleoside 2'-phosphate. nucleoside-2',3'-cyclic-phosphate 2'-nucleotidohydrolase (EC 3.1.4.37), no gene assigned.
- NADP + 2,6-Dioxo-6-phenylhexanoate <-> NADPH + H+ + 2,6-Dioxo-6-phenylhexa-3-enoate. 2,6-dioxo-6-phenylhexanoate:NADP+ delta2-oxidoreductase (EC 1.3.1.40), no gene assigned.
- O2 + 1-Hydroxy-2-naphthoate <-> trans-2'-Carboxybenzalpyruvate. 1-hydroxy-2-naphthoate:oxygen 1,2-oxidoreductase (decyclizing) (EC 1.13.11.38), no gene assigned.
- NAD + 1-Acyl-2-oleoyl-sn-glycero-3-phosphocholine <-> NADH + H+ + 1-Acyl-2-linoleoyl-sn-glycero-3-phosphocholine. 1-acyl-2-oleoyl-sn-glycero-3-phosphocholine:NAD+ delta12-oxidoreductase, no gene assigned.
- NADH + O2 + H+ + 1-Acyl-2-oleoyl-sn-glycero-3-phosphocholine <-> H2O + NAD + 1-Acyl-2-[(S)-12-hydroxyoleoyl]-sn-glycero-3-phosphocholine. 1-acyl-2-oleoyl-sn-glycero-3-phosphocholine:NADH:oxygen oxidoreductase (12-hydroxylating), no gene assigned.
- CMP-N-acetylneuraminate + LacCer <-> CMP + GM3. CMP-N-acetylneuraminate:lactosylceramide alpha-2,3-N-acetylneuraminyltransferase (EC 2.4.3.9), no gene assigned.
- CMP-N-acetylneuraminate + GM3 <-> CMP + GD3. CMP-N-acetylneuraminate:alpha-N-acetylneuraminyl-2,3-beta-D-galactoside alpha-2,8-N-acetylneuraminyltransferase (EC 2.4.3.8), no gene assigned.
- UDP-N-acetyl-D-galactosamine + GM3 <-> UDP + CPD-15011. UDP-N-acetyl-D-galactosamine:N-acetylneuraminyl-2,3-alpha-D-galactosyl1,4-beta-D-glucosylceramide beta-1,4-N-acetyl-galactosaminyltransferase (EC 2.4.1.-), no gene assigned.
- CMP-N-acetylneuraminate + LacCer <-> CMP + Neu5Ac-alpha2->6Gal-beta1->4Glc-beta1->1'Cer. CMP-N-acetylneuraminate:lactosylceramide alpha-2,6-N-acetylneuraminyltransferase (EC 2.4.3.1), no gene assigned.
- NAD + Sequoyitol <-> NADH + H+ + D-5-O-Methyl-2,3,5/4,6-pentahydroxycyclohexanone. 5-O-methyl-myo-inositol:NAD+ oxidoreductase (EC 1.1.1.143), no gene assigned.
- NADP + D-Pinitol <-> NADPH + H+ + D-5-O-Methyl-2,3,5/4,6-pentahydroxycyclohexanone. D-pinitol:NADP+ oxidoreductase (EC 1.1.1.142), no gene assigned.
- O2 + 2 H+ + 2 Reduced adrenodoxin + 5beta-Cholestane-3alpha,7alpha,12alpha,26-tetrol <-> 2 H2O + 2 Oxidized adrenodoxin + 3alpha,7alpha,12alpha-Trihydroxy-5beta-cholestan-26-al. 5beta-Cholestane-3alpha,7alpha,12alpha,26-tetraol:NAD+ (EC 1.14.15.15), no gene assigned.
- 3 O2 + 6 H+ + Cholesterol + 6 Reduced adrenodoxin <-> 4 H2O + 6 Oxidized adrenodoxin + Pregnenolone + Isohexanal. cholesterol,reduced-adrenal-ferredoxin:oxygen oxidoreductase (side-chain-cleaving) (EC 1.14.15.6), no gene assigned.
- 3 O2 + 3 Reduced adrenodoxin + DOC <-> 4 H2O + 3 Oxidized adrenodoxin + Aldosterone. 11-deoxycorticosterone,reduced-adrenal-ferredoxin:oxygen oxidoreductase (11beta,18-hydroxylating) (EC 1.14.15.4), no gene assigned.
- NADP + H+ + 2 Reduced adrenodoxin <-> NADPH + 2 Oxidized adrenodoxin. adrenodoxin:NADP+ oxidoreductase (EC 1.18.1.2, 1.18.1.6), no gene assigned.
- 3 O2 + 6 H+ + 6 Reduced adrenodoxin + 3alpha,7alpha,12alpha-Trihydroxycoprostane <-> 4 H2O + 6 Oxidized adrenodoxin + 3alpha,7alpha,12alpha-Trihydroxy-5beta-cholestanate. 5beta-cholestane-3alpha,7alpha,12alpha-triol,adrenodoxin:oxygen oxidoreductase (26-hydroxylating) (EC 1.14.15.15), no gene assigned.
- O2 + 2 H+ + 2 Reduced adrenodoxin + Secalciferol <-> H2O + Oxidized adrenodoxin + (1S,3R,5Z,7E,24R)-9,10-seco-5,7,10(19)-cholestatriene-1,3,24,25-tetrol. secalciferol,adrenodoxin:oxygen oxidoreductase (1-hydroxylating) (EC 1.14.15.18), no gene assigned.
- O2 + 2 H+ + Steroid + 2 Reduced adrenodoxin <-> H2O + 2 Oxidized adrenodoxin + 11beta-Hydroxysteroid. steroid,reduced-adrenal-ferredoxin:oxygen oxidoreductase (11-hydroxylating) (EC 1.14.15.4), no gene assigned. General reaction
- NADP + 11beta-Hydroxysteroid <-> NADPH + H+ + 11-Oxosteroid. 11beta-hydroxysteroid:NADP+ 11-oxidoreductase (EC 1.1.1.146), no gene assigned.
- H2O + NAD + 3alpha,7alpha,12alpha-Trihydroxy-5beta-cholestan-26-al <-> NADH + H+ + 3alpha,7alpha,12alpha-Trihydroxy-5beta-cholestanate. 3alpha,7alpha,12alpha-trihydroxy-5beta-cholestan-26-al:NAD+ 26-oxidoreductase, no gene assigned.
- ATP + CoA + 3alpha,7alpha,12alpha-Trihydroxy-5beta-cholestanate <-> PPi + AMP + 3alpha,7alpha,12alpha-Trihydroxy-5beta-cholestanoyl-CoA. 3alpha,7alpha,12alpha-trihydroxy-5beta-cholestanate:CoA ligase (AMP-forming) (EC 6.2.1.7), no gene assigned.
- FAD + 3alpha,7alpha,12alpha-Trihydroxy-5beta-cholestanoyl-CoA <-> FADH2 + 3alpha,7alpha,12alpha-Trihydroxy-5beta-cholest-24-enoyl-CoA. rxn03148 (EC 1.3.99.-), no gene assigned.
- Oxidized dithiothreitol + 3-Hydroxy-vitamin K <-> Dithiothreitol + Vitamin K1 oxide. 3-hydroxy-2-methyl-3-phytyl-2,3-dihydronaphthoquinone:oxidized-dithiothreitol oxidoreductase (EC 1.17.4.5), no gene assigned.
- Oxidized dithiothreitol + 2-Hydroxy-vitamin K <-> Dithiothreitol + Vitamin K1 oxide. 2-hydroxy-2-methyl-3-phytyl-2,3-dihydronaphthoquinone:oxidized-dithiothreitol oxidoreductase (EC 1.17.4.5), no gene assigned.
- H2O + Oxidized dithiothreitol + Vitamin K <-> Dithiothreitol + Vitamin K epoxide. vitamin K:oxidized-dithiothreitol oxidoreductase (EC 1.17.4.4), no gene assigned. General reaction
- UDP-glucose + CH3-N(O)=N-CH2OH <-> UDP + Cycasin. UDPglucose:methyl-ONN-azoxymethanol beta-D-glucosyltransferase (EC 2.4.1.171), no gene assigned.
- UDP-glucose + Daphnetin <-> UDP + Daphnin. UDPglucose:7,8-dihydroxycoumarin 7-O-beta-D-glucosyltransferase (EC 2.4.1.104), no gene assigned.
- UDP-glucose + Saligenin <-> UDP + Salicin. UDPglucose:salicyl-alcohol beta-D-glucosyltransferase (EC 2.4.1.172), no gene assigned.
- Tropine + Tropate <-> H2O + Daturine. rxn02543, no gene assigned.
- 6-Methylsalicylate <-> CO2 + m-Cresol. 6-methylsalicylate carboxy-lyase (EC 4.1.1.52), no gene assigned.
- NADP + 2-Propen-1-ol <-> NADPH + H+ + Propenal. allyl-alcohol:NADP+ oxidoreductase (EC 1.1.1.54), no gene assigned.
- UDP-glucose + Alizarin <-> UDP + 1-Hydroxy-2-(beta-D-glucosyloxy)-9,10-anthraquinone. UDPglucose:1,2-dihydroxy-9,10-anthraquinone 2-O-beta-D-glucosyltransferase (EC 2.4.1.103), no gene assigned.
- NAD + D-Apiitol <-> NADH + H+ + D-Apiose. D-apiitol:NAD+ 1-oxidoreductase (EC 1.1.1.114), no gene assigned.
- D-Apiose <-> C22309. D-apiose isomerase (EC 5.3.1.36), no gene assigned.
- ATP + C22309 <-> ADP + C22318. ATP:apulose 4-phosphotransferase (EC 2.7.1.233), no gene assigned.
- NAD + Indan-1-ol <-> NADH + H+ + Indanone. indan-1-ol:NAD+ 1-oxidoreductase (EC 1.1.1.112), no gene assigned.
- NADP + Indan-1-ol <-> NADPH + H+ + Indanone. indan-1-ol:NADP+ 1-oxidoreductase (EC 1.1.1.112), no gene assigned.
- NAD + L-Glycol <-> NADH + H+ + 2-Hydroxycarbonyl compound. L-glycol:NAD+ oxidoreductase (EC 1.1.1.185), no gene assigned.
- NADP + L-Glycol <-> NADPH + H+ + 2-Hydroxycarbonyl compound. L-glycol:NADP+ oxidoreductase (EC 1.1.1.185), no gene assigned.
- NADP + L-Xylose <-> NADPH + H+ + L-Xylono-1,4-lactone. L-xylose:NADP+ 1-oxidoreductase (EC 1.1.1.113), no gene assigned.
- 2 H2O + Ricinine <-> NH3 + 3-Carboxy-4-methoxy-N-methyl-2-pyridone. ricinine aminohydrolase (EC 3.5.5.2), no gene assigned.
- ATP + Viomycin <-> ADP + O-Phosphoviomycin. ATP:viomycin O-phosphotransferase (EC 2.7.1.103), no gene assigned.
- Agaritine + C16722 <-> gamma-L-Glutamyl-acceptor + 4-Hydroxymethylphenylhydrazine. (gamma-L-glutamyl)-N1-(4-hydroxymethylphenyl)hydrazine:(acceptor) gamma-glutamyltransferase (EC 2.3.2.9), no gene assigned.
- Kievitone hydrate <-> H2O + Kievitone. kievitone-hydrate hydro-lyase (EC 4.2.1.95), no gene assigned.
- H2O + Limonoate D-ring-lactone <-> Limonoate. limonoate-D-ring-lactone lactonohydrolase (EC 3.1.1.36), no gene assigned.
- ATP + CoA + Phytanate <-> PPi + AMP + Phytanoyl-CoA. phytanate:CoA ligase (AMP-forming) (EC 6.2.1.24), no gene assigned.
- ATP + Protamine <-> ADP + O-Phosphoprotamine. ATP:protamine O-phosphotransferase (EC 2.7.11.1), no gene assigned.
- NADH + O2 + H+ + Taxifolin <-> H2O + NAD + 2,3-Dihydrogossypetin. taxifolin,NADH:oxygen oxidoreductase (8-hydroxylating) (EC 1.14.13.19), no gene assigned.
- NADPH + O2 + H+ + Taxifolin <-> H2O + NADP + 2,3-Dihydrogossypetin. taxifolin,NADPH:oxygen oxidoreductase (8-hydroxylating) (EC 1.14.13.19), no gene assigned.
- NADH + H+ + Vitamin K <-> NAD + Reduced Vitamin K. NADH:(quinone-acceptor) oxidoreductase (EC 1.6.5.2), no gene assigned.
- Cadaverine <-> Piperideine. rxn02605, no gene assigned.
- NADP + Coformycin <-> NADPH + H+ + 8-Oxocoformycin. coformycin:NADP+ 8-oxidoreductase (EC 1.1.1.235), no gene assigned.
- D-Fuconate <-> H2O + 2-Dehydro-3-deoxy-D-fuconate. D-fuconate hydro-lyase (EC 4.2.1.67), no gene assigned.
- UDP-glucose + Gibberellin <-> UDP + Gibberellin 2-O-beta-D-glucoside. UDPglucose:gibberellin 2-O-beta-D-glucosyltransferase (EC 2.4.1.176), no gene assigned.
- UDP-glucose + Glycogenin <-> UDP + alpha-D-Glucosylglycogenin. UDP-alpha-D-glucose:glycogenin alpha-D-glucosyltransferase (EC 2.4.1.186), no gene assigned.
- H2O + 2,1' dianhydride <-> Inulobiose. bis-D-fructose-2',1:2,1'-dianhydride fructohydrolase (EC 4.2.1.179), no gene assigned.
- Inulobiose <-> H2O + D-Fructofuranose 1,2':2,3'-dianhydride. inulobiose hydro-lyase (alpha-D-fructofuranose-beta-D-fructofuranose 2',1:2,3'-dianhydride-forming) (EC 4.2.1.178), no gene assigned.
- PPi + Nebularine <-> Phosphate + Purine mononucleotide. diphosphate:purine nucleoside phosphotransferase (EC 2.7.1.143), no gene assigned.
- H2O + Actinomycin <-> Actinomycinic monolactone. actinomycin lactonohydrolase (EC 3.1.1.39), no gene assigned.
- NADP + Chlordecone alcohol <-> NADPH + H+ + Kepone. chlordecone-alcohol:NADP+ 2-oxidoreductase (EC 1.1.1.225), no gene assigned.
- O2 + Rifamycin B <-> H2O2 + Rifamycin O. rifamycin-B:oxygen oxidoreductase (EC 1.10.3.6), no gene assigned.
- H2O + Stipitatonate <-> CO2 + Stipitatate. stipitatonate carboxy-lyase (decyclizing) (EC 4.1.1.60), no gene assigned.
- Protoaphin aglucone <-> H2O + Xanthoaphin. protoaphin-aglucone hydro-lyase (cyclizing) (EC 4.2.1.73), no gene assigned.
- H2O + beta-Lactam <-> Substituted beta-amino acid. beta-lactamhydrolase (EC 3.5.2.6), no gene assigned.
- ATP + tau-Protein <-> ADP + O-Phospho-tau-protein. ATP:tau-protein O-phosphotransferase (EC 2.7.11.26), no gene assigned.
- 3-Oxododecanoate <-> CO2 + 2-Undecanone. 3-oxododecanoate carboxy-lyase (EC 4.1.1.56), no gene assigned.
- NADH + H+ + Asparagusate <-> NAD + 3-Mercapto-2-mercaptomethylpropanoate. NADH:asparagusate oxidoreductase (EC 1.8.1.11), no gene assigned.
- NAD + (2S,4R)-2,16beta,20-trihydroxy-9beta,10,14-trimethyl-1,11,22-trioxo-4,9-cyclo-9,10-secocholest-5-en-25-yl acetate <-> NADH + H+ + Cucurbitacin B. 23,24-dihydrocucurbitacin:NAD+ delta23-oxidoreductase (EC 1.3.1.5), no gene assigned.
- NADP + (2S,4R)-2,16beta,20-trihydroxy-9beta,10,14-trimethyl-1,11,22-trioxo-4,9-cyclo-9,10-secocholest-5-en-25-yl acetate <-> NADPH + H+ + Cucurbitacin B. 23,24-dihydrocucurbitacin:NADP+ delta23-oxidoreductase (EC 1.3.1.5), no gene assigned.
- ATP + D-Hamamelose <-> ADP + D-Hamamelose 2(1)-phosphate. ATP:D-hamamelose 2'-phosphotransferase (EC 2.7.1.102), no gene assigned.
- ATP + Hygromycin B <-> ADP + 7''-O-Phosphohygromycin. ATP:hygromycin-B 7''-O-phosphotransferase (EC 2.7.1.119), no gene assigned.
- Phosphatidylglycerol + L-Lysyl-tRNA <-> tRNA(Lys) + 3-Phosphatidyl-1'-(3'-O-L-lysyl)glycerol. L-lysyl-tRNA(Lys):phosphatidylglycerol 3-O-lysyltransferase (EC 2.3.2.3), no gene assigned.
- ATP + Romicil <-> ADP + Oleandomycin 2'-O-phosphate. ATP:macrolide 2'-O-phosphotransferase (EC 2.7.1.136), no gene assigned.
- H2O + Nonane-4,6-dione <-> Butyrate + 2-Pentanone. nonane-4,6-dione acylhydrolase (EC 3.7.1.7), no gene assigned.
- NAD + Butyrate <-> NADH + H+ + 2-Butenoate. butanoate:NAD+ delta2-oxidoreductase (EC 1.3.1.31), no gene assigned.
- H2O + Phorbol-12,13-dibutyrate <-> Butyrate + Phorbol 13-butanoate. 12,13-diacylphorbate 12-acylhydrolase (EC 3.1.1.51), no gene assigned.
- Isopiperitenone <-> Piperitenone. isopiperitenone delta8-delta4-isomerase (EC 5.3.3.11), no gene assigned.
- NAD + 5,12-Dihydroxanthommatin <-> NADH + H+ + Xanthommatin. 5,12-dihydroxanthommatin:NAD+ oxidoreductase (EC 1.3.1.41), no gene assigned.
- Base Q + tRNA guanine <-> Guanine + tRNA queuine. tRNA-guanosine34:queuine tRNA-D-ribosyltransferase (EC 2.4.2.64), no gene assigned.
- tRNA guanine + (2-amino-4-oxo-4,7-dihydro-3H-pyrrolo[2,3-d]pyrimidin-5-yl)methanaminium <-> Guanine + tRNA 7-aminomethyl-7-carbaguanine. tRNA-guanosine34:7-aminomethyl-7-carbaguanine tRNA-D-ribosyltransferase (EC 2.4.2.29), no gene assigned.
- NAD + (R)-Mandelate <-> NADH + H+ + Benzoylformate. (R)-mandelate:NAD+ 2-oxidoreductase (EC 1.1.1.379), no gene assigned.
- NAD + (S)-Mandelate <-> NADH + H+ + Benzoylformate. rxn02689 (EC 1.1.1.-), no gene assigned.
- 2 DMAPP + Aspulvinone E <-> 2 PPi + Aspulvinone H. dimethylallyl-diphosphate:aspulvinone-E dimethylallyltransferase (EC 2.5.1.35), no gene assigned.
- H2O + Blasticidin S <-> NH3 + Deaminohydroxyblasticidin S. blasticidin-S aminohydrolase (EC 3.5.4.23), no gene assigned.
- H2O + Deoxylimonate <-> Deoxylimononic acid D-ring-lactone. deoxylimonate A-ring-lactonohydrolase (EC 3.1.1.46), no gene assigned.
- H2O + Monoamide of a dicarboxylic acid <-> NH3 + Dicarboxylate. monoamide of a dicarboxylic acid amidohydrolase (EC 3.5.1.3), no gene assigned.
- H2O + Diketopiperazine <-> Glycylglycine. 2,5-dioxopiperazine amidohydrolase (EC 3.5.2.13), no gene assigned.
- ATP + Volemulose <-> ADP + Sedoheptulose 1-phosphate. ATP:sedoheptulose 1-phosphotransferase (EC 2.7.1.3), no gene assigned.
- beta-Carotene <-> Lycopene. rxn11573, no gene assigned.
- ATP + 5'-Dephospho-DNA <-> ADP + DNA 5'-phosphate. ATP:5'-dephosphopolynucleotide 5'-phosphotransferase (EC 2.7.1.78), no gene assigned.
- NADP + 5beta-Pregnane-11beta,21-diol-3,20-dione <-> NADPH + H+ + Corticosterone. 11beta,21-dihydroxy-5beta-pregnane-3,20-dione:NADP+ 4,5-oxidoreductase (EC 1.3.1.3), no gene assigned.
- NADP + UDP-L-rhamnose <-> NADPH + H+ + UDP-4-oxo-6-deoxy-D-glucose. UDP-L-rhamnose:NADP+ 4-oxidoreductase (3,5-epimerizing) (EC 1.1.1.-), no gene assigned.
- UDP-glucosamine <-> UDP-galactosamine. UDP-glucosamine 4-epimerase (EC 5.1.3.16), no gene assigned.
- NAD + 1,2-Dihydrosantonin <-> NADH + H+ + alpha-Santonin. 1,2-dihydrosantonin:NAD+ 1,2-oxidoreductase (EC 1.3.1.47), no gene assigned.
- NADP + 1,2-Dihydrosantonin <-> NADPH + H+ + alpha-Santonin. 1,2-dihydrosantonin:NADP+ 1,2-oxidoreductase (EC 1.3.1.47), no gene assigned.
- NAD + 10-Hydroxydecanoate <-> NADH + H+ + 10-Oxodecanoate. 10-hydroxydecanoate:NAD+ 10-oxidoreductase (EC 1.1.1.66), no gene assigned.
- 3MOP <-> CO2 + 2-Methylbutanal. (3S)-3-methyl-2-oxopentanoate carboxy-lyase (EC 4.1.1.72), no gene assigned.
- NAD + Protein dithiol <-> NADH + H+ + Protein disulfide. protein-dithiol:NAD+ oxidoreductase; (EC 1.8.1.8), no gene assigned.
- NADP + Protein dithiol <-> NADPH + H+ + Protein disulfide. protein-dithiol:NADP+ oxidoreductase; (EC 1.8.1.8), no gene assigned.
- NADP + 3-Methyloxindole <-> NADPH + H+ + 3-Methyleneoxindole. 3-methyloxindole:NADP+ oxidoreductase (EC 1.3.1.17), no gene assigned.
- ATP + Hypotaurocyamine <-> ADP + 2-{[iminio(phosphonatoamino)methyl]amino}ethanesulfinate. ATP:hypotaurocyamine N-phosphotransferase (EC 2.7.3.6), no gene assigned.
- ATP + O-Alkylglycerone <-> ADP + O-Alkylglycerone phosphate. ATP:O-alkylglycerone phosphotransferase (EC 2.7.1.84), no gene assigned.
- Muconolactone <-> cis,cis-Muconate. 2,5-dihydro-5-oxofuran-2-acetate lyase (decyclizing) (EC 5.5.1.1), no gene assigned.
- NAD + 2-Butyne-1,4-diol <-> NADH + H+ + 4-Hydroxy-2-butynal. 2-butyne-1,4-diol:NAD+ 1-oxidoreductase (EC 1.1.1.165), no gene assigned.
- Sinapoyl-CoA + Tartronic acid <-> CoA + Sinapoyltartronate. sinapoyl-CoA:2-hydroxymalonate O-(hydroxycinnamoyl)transferase (EC 2.3.1.106), no gene assigned.
- H2O + 3-(ADP)-2-phosphoglycerate <-> Phosphate + 3-(ADP)-glycerate. 3-(ADP)-2-phosphoglycerate phosphohydrolase (EC 3.1.3.28), no gene assigned.
- Alkylamine + Protein glutamine <-> NH3 + Protein N5-alkylglutamine. protein-glutamine:amine gamma-glutamyltransferase (EC 2.3.2.13), no gene assigned.
- Glycylpeptide + Myristoyl-CoA <-> CoA + N-Tetradecanoylglycylpeptide. tetradecanoyl-CoA:glycylpeptide N-tetradecanoyltransferase (EC 2.3.1.97), no gene assigned.
- H2O + [Pyruvate kinase] phosphate <-> Phosphate + [Pyruvate kinase]. [pyruvate kinase] phosphate phosphohydrolase (EC 3.1.3.49), no gene assigned.
- ATP + Isobutyrate <-> ADP + 2-Methylpropionyl phosphate. ATP:branched-chain-fatty-acid 1-phosphotransferase (EC 2.7.2.14), no gene assigned.
- ATP + Myosin heavy chain <-> ADP + Myosin heavy-chain phosphate. ATP:myosin-heavy-chain O-phosphotransferase (EC 2.7.11.7), no gene assigned.
- O2 + Peptide tryptophan <-> Peptide formylkynurenine. peptide-tryptophan:oxygen 2,3-oxidoreductase (decyclizing) (EC 1.13.11.26), no gene assigned.
- H2O + NAD + 2-Acetamidofluorene <-> NADH + H+ + N-Hydroxy-2-acetamidofluorene. NADH:N-hydroxy-2-acetamidofluorene N-oxidoreductase (EC 1.7.1.12), no gene assigned.
- H2O + NADP + 2-Acetamidofluorene <-> NADPH + H+ + N-Hydroxy-2-acetamidofluorene. NADPH:N-hydroxy-2-acetamidofluorene N-oxidoreductase (EC 1.7.1.12), no gene assigned.
- NAD + 2-Deoxy-D-gluconate <-> NADH + H+ + 3-Dehydro-2-deoxy-D-gluconate. 2-deoxy-D-gluconate 3-dehydrogenase (EC 1.1.1.125), no gene assigned.
- L-Glutaminyl-peptide <-> NH3 + 5-Oxoprolyl-peptide. L-glutaminyl-peptide gamma-gluramyltransferase (cyclizing) (EC 2.3.2.5), no gene assigned.
- 2 NADP + (+/-)-trans-Acenaphthene-1,2-diol <-> 2 NADPH + 2 H+ + Acenaphthoquinone. (+/-)-trans-acenaphthene-1,2-diol:NADP+ oxidoreductase (EC 1.10.1.1), no gene assigned.
- UDP-glucose + N6-Alkylaminopurine <-> UDP + N6-Alkylaminopurine-7-beta-D-glucoside. UDPglucose:zeatin 7-glucosyltransferase (EC 2.4.1.118), no gene assigned.
- FAD + 3-Dehydrosphinganine <-> FADH2 + 3-Ketosphingosine. rxn02863, no gene assigned.
- NADP + 3alpha-Hydroxyglycyrrhetinate <-> NADPH + H+ + 3-Oxoglycyrrhetinate. 3alpha-hydroxyglycyrrhetinate:NADP+ 3-oxidoreductase (EC 1.1.1.230), no gene assigned.
- (3Z)-Dodecenoyl-CoA <-> (2E)-Dodecenoyl-CoA. 3-cis-dodecenoyl-CoA delta3-cis-delta2-trans-isomerase (EC 5.3.3.8), no gene assigned.
- NADP + Ethyl (R)-3-hydroxyhexanoate <-> NADPH + H+ + Ethyl butyrylacetate. ethyl-(R)-3-hydroxyhexanoate:NADP+ 3-oxidoreductase (EC 1.1.1.279), no gene assigned.
- NADP + Ethyl (S)-3-hydroxyhexanoate <-> NADPH + H+ + Ethyl butyrylacetate. ethyl-(S)-3-hydroxyhexanoate:NADP+ 3-oxidoreductase (EC 1.1.1.280), no gene assigned.
- UDP-glucose + Hydroxyanthraquinone <-> UDP + Glucosyloxyanthraquinone. UDPglucose:hydroxyanthraquinone O-glucosyltransferase (EC 2.4.1.181), no gene assigned.
- H2O + Bz-Arg-p-nitroanilide <-> p-Nitroaniline + N-Benzoyl-D-arginine. N-benzoyl-D-arginine-4-nitroanilide amidohydrolase (EC 3.5.1.72), no gene assigned.
- p-Nitrophenyl-3-ketovalidamine <-> p-Nitroaniline + 5D-(5/6)-5-C-(Hydroxymethyl)-2,6-dihydroxy-2-cyclohexen-1-one. 4-nitrophenyl-3-ketovalidamine 4-nitroaniline-lyase (EC 4.3.3.1), no gene assigned.